Ribosome - Bartonella sp. WD16.2
KEGG pathway barw03010
Organism: Bartonella sp. WD16.2 (Prokaryotes > Bacteria > Alphaproteobacteria > Bartonella)
Genes are placed on KEGG's reference pathway by orthology. The organism may not use every step.
Class: Genetic Information Processing > Translation

## Genes
  BWD162_015580: SSU ribosomal protein S1P [K02945]
  BWD162_004320: SSU ribosomal protein S2P [K02967]
  BWD162_008380: SSU ribosomal protein S3P [K02982]
  BWD162_006050: SSU ribosomal protein S4P [K02986]
  BWD162_008270: SSU ribosomal protein S5P [K02988]
  BWD162_003420: SSU ribosomal protein S6P [K02990]
  BWD162_008480: SSU ribosomal protein S7P [K02992]
  BWD162_008300: SSU ribosomal protein S8P [K02994]
  BWD162_006170: SSU ribosomal protein S9P [K02996]
  BWD162_008450: SSU ribosomal protein S10P [K02946]
  BWD162_008200: SSU ribosomal protein S11P [K02948]
  BWD162_008490: SSU ribosomal protein S12P [K02950]
  BWD162_008210: SSU ribosomal protein S13P [K02952]
  BWD162_008310: SSU ribosomal protein S14P [K02954]
  BWD162_000220: SSU ribosomal protein S15P [K02956]
  BWD162_014090: SSU ribosomal protein S16P [K02959]
  BWD162_008350: SSU ribosomal protein S17P [K02961]
  BWD162_003410: SSU ribosomal protein S18P [K02963]
  BWD162_008400: SSU ribosomal protein S19P [K02965]
  BWD162_015820: small subunit ribosomal protein S20 [K02968]
  BWD162_001400: SSU ribosomal protein S21P [K02970]
  BWD162_004160: LSU ribosomal protein L1P [K02863]
  BWD162_008410: LSU ribosomal protein L2P [K02886]
  BWD162_008440: LSU ribosomal protein L3P [K02906]
  BWD162_008430: LSU ribosomal protein L4P [K02926]
  BWD162_008320: LSU ribosomal protein L5P [K02931]
  BWD162_008290: LSU ribosomal protein L6P [K02933]
  BWD162_004180: LSU ribosomal protein L12P [K02935]
  BWD162_003390: LSU ribosomal protein L9P [K02939]
  BWD162_004170: LSU ribosomal protein L10P [K02864]
  BWD162_004150: LSU ribosomal protein L11P [K02867]
  BWD162_006180: LSU ribosomal protein L13P [K02871]
  BWD162_008340: LSU ribosomal protein L14P [K02874]
  BWD162_008250: LSU ribosomal protein L15P [K02876]
  BWD162_008370: LSU ribosomal protein L16P [K02878]
  BWD162_008180: LSU ribosomal protein L17P [K02879]
  BWD162_008280: LSU ribosomal protein L18P [K02881]
  BWD162_013900: LSU ribosomal protein L19P [K02884]
  BWD162_015480: LSU ribosomal protein L20P [K02887]
  BWD162_001500: LSU ribosomal protein L21P [K02888]
  BWD162_008390: LSU ribosomal protein L22P [K02890]
  BWD162_008420: LSU ribosomal protein L23P [K02892]
  BWD162_008330: LSU ribosomal protein L24P [K02895]
  BWD162_009670: LSU ribosomal protein L25P [K02897]
  BWD162_001490: LSU ribosomal protein L27P [K02899]
  BWD162_014010: LSU ribosomal protein L28P [K02902]
  BWD162_008360: LSU ribosomal protein L29P [K02904]
  BWD162_008260: LSU ribosomal protein L30P [K02907]
  BWD162_013210: LSU ribosomal protein L31P [K02909]
  BWD162_013590: LSU ribosomal protein L32P [K02911]
  BWD162_005780: LSU ribosomal protein L33P [K02913]
  BWD162_015470: LSU ribosomal protein L35P [K02916]
  BWD162_010290: 16S ribosomal RNA [K01977]
  BWD162_010260: 23S ribosomal RNA [K01980]
  BWD162_010250: 5S ribosomal RNA [K01985]
